One subsystem of Aliivibrio_sp_A26_bc70_testmultiplegenomes (TheMEMOLab/SalmonMicrobialGenomeAtlas_SMGA), a genome-scale metabolic model of an organism or community that the file does not name: 15 reactions and 14 genes.
The model file names no subsystems; reactions are grouped by the subsystem or pathway that their identifiers have in BiGG, VMH, KEGG or MetaCyc, so a group may be only a fragment of its pathway.

- ATP + 5-Phospho-alpha-D-ribose 1-diphosphate => H+ + Diphosphate + 1-(5-Phosphoribosyl)-ATP in the cytosol. 1 5 phospho D ribosyl ATP diphosphate phospho alpha D ribosyl transferase (EC 2.4.2.17), encoded by Aliivibrio_sp._A26_bc70__testmultiplegenomes.RAST.CDS.1838.
- H2O + 1-(5-Phosphoribosyl)-ATP => 2 H+ + Diphosphate + 1-(5-Phosphoribosyl)-AMP in the cytosol. Phosphoribosyl ATP pyrophosphohydrolase (EC 3.6.1.31), encoded by Aliivibrio_sp._A26_bc70__testmultiplegenomes.RAST.CDS.1831.
- H2O + 1-(5-Phosphoribosyl)-AMP <=> 1-(5-Phosphoribosyl)-5-[(5-phosphoribosylamino)methylideneamino]imidazole-4-carboxamide in the cytosol. 1 5 phospho D ribosyl AMP 1 6 hydrolase (EC 3.5.4.19), encoded by Aliivibrio_sp._A26_bc70__testmultiplegenomes.RAST.CDS.1831.
- H+ + 1-(5-Phosphoribosyl)-5-[(5-phosphoribosylamino)methylideneamino]imidazole-4-carboxamide <=> 5-[(5-phospho-1-deoxyribulos-1-ylamino)methylideneamino]-1-(5-phosphoribosyl)imidazole-4-carboxamide in the cytosol. N 5 Phospho D ribosylformimino 5 amino 1 5 phospho D ribosyl 4 imidazolecarboxamide ketol isomerase (EC 5.3.1.16), encoded by Aliivibrio_sp._A26_bc70__testmultiplegenomes.RAST.CDS.1833.
- L-Glutamine + 5-[(5-phospho-1-deoxyribulos-1-ylamino)methylideneamino]-1-(5-phosphoribosyl)imidazole-4-carboxamide => 2 H+ + L-Glutamate + D-erythro-1-(Imidazol-4-yl)glycerol 3-phosphate + 5-Amino-1-(5-Phospho-D-ribosyl)imidazole-4-carboxamide in the cytosol. R04558 (EC 2.4.2.-, 4.1.3.-, 4.3.2.10), encoded by Aliivibrio_sp._A26_bc70__testmultiplegenomes.RAST.CDS.1834 or Aliivibrio_sp._A26_bc70__testmultiplegenomes.RAST.CDS.1832.
- D-erythro-1-(Imidazol-4-yl)glycerol 3-phosphate => H2O + 3-(Imidazol-4-yl)-2-oxopropyl phosphate in the cytosol. D erythro 1 Imidazol 4 ylglycerol 3 phosphate hydro lyase (EC 4.2.1.19), encoded by Aliivibrio_sp._A26_bc70__testmultiplegenomes.RAST.CDS.1835.
- 2-Oxoglutarate + L-Histidinol phosphate <=> L-Glutamate + 3-(Imidazol-4-yl)-2-oxopropyl phosphate in the cytosol. 5 Amino 2 oxopentanoate 2 oxoglutarate aminotransferase (EC 2.6.1.9), encoded by Aliivibrio_sp._A26_bc70__testmultiplegenomes.RAST.CDS.1836.
- L-Glutamate + Formamide => H2O + N-Formimidoyl-L-glutamate in the cytosol. N Formimino L glutamate formiminohydrolase (EC 3.5.3.8), encoded by Aliivibrio_sp._A26_bc70__testmultiplegenomes.RAST.CDS.3664.
- H2O + H+ + 4-Imidazolone-5-propanoate => N-Formimidoyl-L-glutamate in the cytosol. 4 imidazolone 5 propanoate amidohydrolase (EC 3.5.2.7), encoded by Aliivibrio_sp._A26_bc70__testmultiplegenomes.RAST.CDS.3663.
- H+ + 4-Imidazolone-5-propanoate <=> H2O + Urocanate in the cytosol. 4 5 Dihydro 4 oxo 5 imidazolepropanoate hydro lyase (EC 4.2.1.49), encoded by Aliivibrio_sp._A26_bc70__testmultiplegenomes.RAST.CDS.3665.
- H2O + L-Histidinol phosphate => Phosphate + L-Histidinol in the cytosol. L Histidinol phosphate phosphohydrolase (EC 3.1.3.15), encoded by Aliivibrio_sp._A26_bc70__testmultiplegenomes.RAST.CDS.1835.
- NAD+ + L-Histidinol <=> H+ + NADH + histl_L in the cytosol. L Histidinol NAD plus oxidoreductase (EC 1.1.1.23), encoded by Aliivibrio_sp._A26_bc70__testmultiplegenomes.RAST.CDS.1837.
- H2O + NAD+ + histl_L => 2 H+ + NADH + L-Histidine in the cytosol. L histidinal NAD plus oxidoreductase (EC 1.1.1.23), encoded by Aliivibrio_sp._A26_bc70__testmultiplegenomes.RAST.CDS.1837.
- L-Histidine => Ammonium + Urocanate in the cytosol. L histidine ammonia lyase urocanate forming (EC 4.3.1.3), encoded by Aliivibrio_sp._A26_bc70__testmultiplegenomes.RAST.CDS.3666.
- H2O + NAD+ + Imidazole-4-acetaldehyde => 2 H+ + NADH + Imidazole-4-acetate in the cytosol. Imidazole acetaldehyde NAD plus oxidoreductase (EC 1.2.1.3), encoded by Aliivibrio_sp._A26_bc70__testmultiplegenomes.RAST.CDS.1016 or Aliivibrio_sp._A26_bc70__testmultiplegenomes.RAST.CDS.1752.

Genes: Aliivibrio_sp._A26_bc70__testmultiplegenomes.RAST.CDS.1838, Aliivibrio_sp._A26_bc70__testmultiplegenomes.RAST.CDS.1837, Aliivibrio_sp._A26_bc70__testmultiplegenomes.RAST.CDS.3666, Aliivibrio_sp._A26_bc70__testmultiplegenomes.RAST.CDS.3664, Aliivibrio_sp._A26_bc70__testmultiplegenomes.RAST.CDS.3663, Aliivibrio_sp._A26_bc70__testmultiplegenomes.RAST.CDS.3665, Aliivibrio_sp._A26_bc70__testmultiplegenomes.RAST.CDS.1835, Aliivibrio_sp._A26_bc70__testmultiplegenomes.RAST.CDS.1836, Aliivibrio_sp._A26_bc70__testmultiplegenomes.RAST.CDS.1831, Aliivibrio_sp._A26_bc70__testmultiplegenomes.RAST.CDS.1016, Aliivibrio_sp._A26_bc70__testmultiplegenomes.RAST.CDS.1752, Aliivibrio_sp._A26_bc70__testmultiplegenomes.RAST.CDS.1834, Aliivibrio_sp._A26_bc70__testmultiplegenomes.RAST.CDS.1832, Aliivibrio_sp._A26_bc70__testmultiplegenomes.RAST.CDS.1833

Subsystem: Histidine metabolism